One subsystem of SRR9205580.asm1 (Gibbons-Lab/2021_microbiome_course_data), a genome-scale metabolic model of an organism or community that the file does not name: 28 reactions and 28 genes.
The model file names no subsystems; reactions are grouped by the subsystem or pathway that their identifiers have in BiGG, VMH, KEGG or MetaCyc, so a group may be only a fragment of its pathway.

1. Adenylosuccinate synthase, EC 6.3.4.4
   L-Aspartate + GTP + IMP → N6-(1,2-Dicarboxyethyl)-AMP + GDP + 2 H+ + Phosphate  (cytosol)
   Genes: k141_46_19
   Rhea 15753, 15754; KEGG R01135; MetaNetX MNXR95495

2. Adenylsuccinate lyase, EC 4.3.2.2
   N6-(1,2-Dicarboxyethyl)-AMP ⇌ AMP + Fumarate  (cytosol)
   Genes: k141_46_212
   Rhea 16853, 16854; KEGG R01083; MetaNetX MNXR95493

3. Adenylosuccinate lyase, EC 4.3.2.2
   (S)-2-[5-Amino-1-(5-phospho-D-ribosyl)imidazole-4-carboxamido]succinate ⇌ 5-Amino-1-(5-Phospho-D-ribosyl)imidazole-4-carboxamide + Fumarate  (cytosol)
   Genes: k141_46_212
   Rhea 23920, 23921; KEGG R04559; MetaNetX MNXR108966

4. Phosphoribosylaminoimidazolecarboxamide formyltransferase, EC 2.1.2.3
   10-Formyltetrahydrofolate + 5-Amino-1-(5-Phospho-D-ribosyl)imidazole-4-carboxamide ⇌ 5-Formamido-1-(5-phospho-D-ribosyl)imidazole-4-carboxamide + 5,6,7,8-Tetrahydrofolate  (cytosol)
   Genes: k141_7_66
   Rhea 22192, 22193; KEGG R04560; MetaNetX MNXR95639

5. IMP cyclohydrolase, EC 2.1.2.3, 3.5.4.10
   H2O + IMP ⇌ 5-Formamido-1-(5-phospho-D-ribosyl)imidazole-4-carboxamide  (cytosol)
   Genes: k141_7_66
   Rhea 18445, 18446; KEGG R01127; MetaNetX MNXR100783

6. Phosphoribosylglycinamide formyltransferase, EC 2.1.2.2
   10-Formyltetrahydrofolate + N1-(5-Phospho-D-ribosyl)glycinamide ⇌ N2-Formyl-N1-(5-phospho-D-ribosyl)glycinamide + H+ + 5,6,7,8-Tetrahydrofolate  (cytosol)
   Genes: k141_17_3 or k141_46_288
   Rhea 15053, 15054; KEGG R04325; MetaNetX MNXR99623

7. Phosphoribosylformylglycinamidine synthase, EC 6.3.5.3
   ATP + N2-Formyl-N1-(5-phospho-D-ribosyl)glycinamide + L-Glutamine + H2O → ADP + 2-(Formamido)-N1-(5-phospho-D-ribosyl)acetamidine + L-Glutamate + 2 H+ + Phosphate  (cytosol)
   Genes: k141_28_55 or k141_28_56 or (k141_28_55 and k141_28_56)
   Rhea 17129, 17130; MetaNetX MNXR138721

8. Phosphoribosylaminoimidazole synthase, EC 6.3.3.1
   ATP + 2-(Formamido)-N1-(5-phospho-D-ribosyl)acetamidine → ADP + 5-amino-1-(5-phospho-D-ribosyl)imidazole + H+ + Phosphate  (cytosol)
   Genes: k141_28_138 or k141_46_288
   Rhea 23032, 23033; MetaNetX MNXR138720

9. Phosphoribosylaminoimidazole carboxylase, EC 6.3.4.18
   5-amino-1-(5-phospho-D-ribosyl)imidazole + ATP + Bicarbonate → 5-phosphoribosyl-5-carboxyaminoimidazole + ADP + H+ + Phosphate  (cytosol)
   Genes: k141_34_131 or k141_40_133
   Rhea 19317, 19318; MetaNetX MNXR95644

10. Phosphoribosylaminoimidazole carboxylase (mutase rxn), EC 5.4.99.18
   5-amino-1-(5-phospho-D-ribosyl)imidazole-4-carboxylate ⇌ 5-phosphoribosyl-5-carboxyaminoimidazole  (cytosol)
   Genes: k141_34_131 or k141_40_133
   Rhea 13193, 13194; KEGG R07405; MetaNetX MNXR95645

11. Fumarate dependent DHORD, EC 1.3.98.1
   (S)-Dihydroorotate + Fumarate → Orotate + Succinate  (cytosol)
   Genes: k141_28_219
   Rhea 30059, 30060; KEGG R01867; MetaNetX MNXR97425

12. Orotate phosphoribosyltransferase, EC 2.4.2.10
   Orotidine 5'-phosphate + Diphosphate ⇌ Orotate + 5-Phospho-alpha-D-ribose 1-diphosphate  (cytosol)
   Genes: k141_46_40
   Rhea 10380, 10381; KEGG R01870; MetaNetX MNXR102231

13. Glutamine phosphoribosyldiphosphate amidotransferase, EC 2.4.2.14
   L-Glutamine + H2O + 5-Phospho-alpha-D-ribose 1-diphosphate → L-Glutamate + Diphosphate + 5-Phospho-beta-D-ribosylamine  (cytosol)
   Genes: k141_28_137
   Rhea 14905, 14906; KEGG R01072; MetaNetX MNXR100287

14. Phosphoribosylglycinamide synthase, EC 6.3.4.13
   ATP + Glycine + 5-Phospho-beta-D-ribosylamine ⇌ ADP + N1-(5-Phospho-D-ribosyl)glycinamide + H+ + Phosphate  (cytosol)
   Genes: k141_46_288
   KEGG R04144; MetaNetX MNXR103139

15. GAR transformylase-T, EC 2.1.2.-
   ATP + Formate + N1-(5-Phospho-D-ribosyl)glycinamide → ADP + N2-Formyl-N1-(5-phospho-D-ribosyl)glycinamide + H+ + Phosphate  (cytosol)
   Genes: k141_17_3
   Rhea 24829, 24830; KEGG R06974; MetaNetX MNXR100042

16. Aspartate carbamoyltransferase, EC 2.1.3.2
   L-Aspartate + Carbamoyl phosphate → N-Carbamoyl-L-aspartate + H+ + Phosphate  (cytosol)
   Genes: k141_17_34 or k141_40_131
   Rhea 20013, 20014; KEGG R01397; MetaNetX MNXR96080

17. Dihydroorotase, EC 3.5.2.3
   (S)-Dihydroorotate + H2O ⇌ N-Carbamoyl-L-aspartate + H+  (cytosol)
   Genes: k141_40_130 or k141_40_131 or k141_46_133
   Rhea 24296, 24297; KEGG R01993; MetaNetX MNXR97428

18. CTP synthase (glutamine), EC 6.3.4.2
   ATP + L-Glutamine + H2O + UTP → ADP + CTP + L-Glutamate + 2 H+ + Phosphate  (cytosol)
   Genes: k141_40_188
   Rhea 26426, 26427; KEGG R00573; MetaNetX MNXR96945

19. Dihydoorotic acid dehydrogenase (quinone8)
   (S)-Dihydroorotate + Ubiquinone-8 → Orotate + Ubiquinol-8  (cytosol)
   Genes: k141_28_219
   Rhea 28687, 28688; MetaNetX MNXR97418

20. Dihydroorotic acid (menaquinone-8)
   (S)-Dihydroorotate + Menaquinone 8 → Menaquinol 8 + Orotate  (cytosol)
   Genes: k141_28_219
   Rhea 29199, 29200; MetaNetX MNXR97421

21. Dihydoorotic acid dehydrogenase  irreversible, EC 1.3.99.11
   (S)-Dihydroorotate + O2 → Hydrogen peroxide + Orotate  (cytosol)
   Genes: k141_28_219
   Rhea 15441, 15442; MetaNetX MNXR97426

22. IMP dehydrogenase, EC 1.1.1.205
   H2O + IMP + NAD+ → H+ + NADH + Xanthosine 5'-phosphate  (cytosol)
   Genes: k141_12_166
   Rhea 11708, 11709; KEGG R01130; MetaNetX MNXR100830

23. GMP synthase, EC 6.3.5.2
   ATP + Ammonium + Xanthosine 5'-phosphate → AMP + GMP + 2 H+ + Diphosphate  (cytosol)
   Genes: k141_12_167 or k141_46_203
   Rhea 18301, 18302; KEGG R01230; MetaNetX MNXR100383

24. Guanylate kinase  GMPdATP, EC 2.7.4.8
   DATP + GMP ⇌ DADP + GDP  (cytosol)
   Genes: k141_34_237
   MetaNetX MNXR100145

25. GMP synthase, EC 6.3.5.2
   ATP + L-Glutamine + H2O + Xanthosine 5'-phosphate → AMP + L-Glutamate + GMP + 2 H+ + Diphosphate  (cytosol)
   Genes: k141_12_167 or k141_46_203
   Rhea 11680, 11681; KEGG R01231; MetaNetX MNXR100384

26. Orotidine-5'-phosphate decarboxylase, EC 4.1.1.23
   H+ + Orotidine 5'-phosphate → CO2 + UMP  (cytosol)
   Genes: k141_17_62 or k141_46_40
   Rhea 11596, 11597; KEGG R00965; MetaNetX MNXR102190

27. Phosphoribosylaminoimidazolesuccinocarboxamide synthase, EC 6.3.2.6
   5-amino-1-(5-phospho-D-ribosyl)imidazole-4-carboxylate + L-Aspartate + ATP → (S)-2-[5-Amino-1-(5-phospho-D-ribosyl)imidazole-4-carboxamido]succinate + ADP + H+ + Phosphate  (cytosol)
   Genes: k141_28_58
   Rhea 22628, 22629; KEGG R04591; MetaNetX MNXR108987

28. YUMP synthetase
   Alpha-D-Ribose 5-phosphate + Uracil ⇌ H2O + Pseudouridine 5 phosphate  (cytosol)
   Genes: k141_12_179 or k141_34_287 or (k141_24_39 and k141_34_286)
   MetaNetX MNXR103310

Subsystem: Purine and Pyrimidine Biosynthesis